One carbon pool by folate in Sphingobium sp. SYK-6
Subsystem of Path2Models BMID000000140477, a genome-scale metabolic model of Sphingobium sp. SYK-6. It holds 25 reactions and 25 genes.
The model assigns no subsystems; reactions are grouped by the KEGG pathway of their KEGG reaction, so a group may be only a fragment of its pathway. Arrows are two-way because the pipeline did not curate directions.

1. 5,10-Methylenetetrahydrofolate:dUMP C-methyltransferase (MNXR5095_i), EC 2.1.1.45
   (6R)-5,10-methylenetetrahydrofolate + dUMP <=> dTMP + dihydrofolate(2-)  (intracellular)
   Genes: SLG_23420 or MetaCyc_GI2Q_2380_MONOMER
   KEGG R02101

2. 5,6,7,8-tetrahydrofolate:NAD+ oxidoreductase (MNXR14705_i), EC 1.5.1.3
   H(+) + NADH(2-) + dihydrofolate(2-) <=> (6S)-5,6,7,8-tetrahydrofolate + NAD(+)  (intracellular)
   Genes: SLG_05410
   KEGG R00936

3. dihydrofolate:NAD+ oxidoreductase (MNXR14999_i), EC 1.5.1.3
   H(+) + NADH(2-) + folate <=> dihydrofolate(2-) + NAD(+)  (intracellular)
   Genes: SLG_05410
   KEGG R02235

4. 5,6,7,8-tetrahydrofolate:NADP+ oxidoreductase (MNXR1561_i), EC 1.5.1.3
   H(+) + dihydrofolate(2-) + NADPH <=> NADP(+) + (6S)-5,6,7,8-tetrahydrofolate  (intracellular)
   Genes: SLG_05410 or MetaCyc_GI2Q_546_MONOMER
   KEGG R00939

5. dihydrofolate:NADP+ oxidoreductase (MNXR2269_i), EC 1.5.1.3
   H(+) + NADPH + folate <=> dihydrofolate(2-) + NADP(+)  (intracellular)
   Genes: SLG_05410
   KEGG R02236

6. 5-methyltetrahydrofolate:NADP+ oxidoreductase (MNXR3645_i), EC 1.5.1.20, 1.7.99.5
   H(+) + (6R)-5,10-methylenetetrahydrofolate + NADPH <=> 5-methyltetrahydrofolate(2-) + NADP(+)  (intracellular)
   Genes: SLG_12750
   KEGG R01224

7. 5-methyltetrahydrofolate:NAD+ oxidoreductase (MNXR3644_i), EC 1.5.1.20
   H(+) + NADH(2-) + (6R)-5,10-methylenetetrahydrofolate <=> 5-methyltetrahydrofolate(2-) + NAD(+)  (intracellular)
   Genes: SLG_12750 or MetaCyc_GI2Q_1285_MONOMER
   KEGG R07168

8. 5-Methyltetrahydrofolate:L-homocysteine S-methyltransferase (MNXR3495_i), EC 2.1.1.13, 2.1.1.14
   L-methionine zwitterion + (6S)-5,6,7,8-tetrahydrofolate <=> homocysteine zwitterion + 5-methyltetrahydrofolate(2-)  (intracellular)
   Genes: SLG_02620 or SLG_07840 or SLG_12410 or SLG_27170
   KEGG R00946

9. 5-methyltetrahydrofolate:ferredoxin oxidoreductase (MNXR8683_i), EC 1.5.7.1
   2 H(+) + 2 reduced ferredoxin + (6R)-5,10-methylenetetrahydrofolate <=> 2 oxidized ferredoxin + 5-methyltetrahydrofolate(2-)  (intracellular)
   Genes: SLG_12750 or MetaCyc_GI2Q_1285_MONOMER
   KEGG R01217

10. Trimethylsulfonium:tetrahydrofolate N-methyltransferase (MNXR15078_i), EC 2.1.1.19
   H(+) + 5-methyltetrahydrofolate(2-) + dimethyl sulfide <=> trimethylsulfonium + (6S)-5,6,7,8-tetrahydrofolate  (intracellular)
   KEGG R02573

11. 10-Formyltetrahydrofolate:5'-phosphoribosylglycinamide formyltransferase (MNXR2551_i), EC 2.1.2.2
   H(+) + N(2)-formyl-N(1)-(5-phospho-D-ribosyl)glycinamide(2-) + (6S)-5,6,7,8-tetrahydrofolate <=> 10-formyltetrahydrofolate(2-) + N(1)-(5-phospho-D-ribosyl)glycinamide(1-)  (intracellular)
   Genes: SLG_15010 or SLG_01680 or SLG_12760 or MetaCyc_GI2Q_1515_MONOMER
   KEGG R04325

12. 10-Formyltetrahydrofolate:5'-phosphoribosyl-5-amino-4-imidazolecarboxamide formyltransferase (MNXR588_i), EC 2.1.2.3
   10-formyltetrahydrofolate(2-) + 5-amino-1-(5-phospho-D-ribosyl)imidazole-4-carboxamide(2-) <=> 5-formamido-1-(5-phospho-D-ribosyl)imidazole-4-carboxamide(2-) + (6S)-5,6,7,8-tetrahydrofolate  (intracellular)
   Genes: SLG_01680 or SLG_12760 or SLG_15010 or MetaCyc_GI2Q_169_MONOMER
   KEGG R04560

13. 5,10-Methylenetetrahydrofolate:glycine hydroxymethyltransferase (MNXR2619_i), EC 2.1.2.1
   (6R)-5,10-methylenetetrahydrofolate + H2O + glycine <=> L-serine + (6S)-5,6,7,8-tetrahydrofolate  (intracellular)
   Genes: SLG_29740 or MetaCyc_GI2Q_3018_MONOMER or MetaCyc_GI2Q_3956_MONOMER
   KEGG R00945

14. R04326 (MNXR15637_i), EC 2.1.2.2
   H2O + N(1)-(5-phospho-D-ribosyl)glycinamide(1-) + (6R)-5,10-methenyltetrahydrofolate <=> 2 H(+) + N(2)-formyl-N(1)-(5-phospho-D-ribosyl)glycinamide(2-) + (6S)-5,6,7,8-tetrahydrofolate  (intracellular)
   Genes: SLG_15010
   KEGG R04326

15. 10-Formyltetrahydrofolate:L-methionyl-tRNA N-formyltransferase (MNXR55425_i), EC 2.1.2.9
   (6S)-5,6,7,8-tetrahydrofolate + N-formylmethionyl-tRNA(fMet) <=> 10-formyltetrahydrofolate(2-) + Met-tRNA(Met)  (intracellular)
   Genes: SLG_25330
   KEGG R03940

16. 5,10-Methenyltetrahydrofolate 5-hydrolase (decyclizing) (MNXR3641_i), EC 3.5.4.9, 6.3.4.3
   H2O + (6R)-5,10-methenyltetrahydrofolate <=> H(+) + 10-formyltetrahydrofolate(2-)  (intracellular)
   Genes: SLG_03300 or SLG_20320 or MetaCyc_GI2Q_1286_MONOMER or MetaCyc_GI2Q_332_MONOMER
   KEGG R01655

17. Formate:tetrahydrofolate ligase (ADP-forming) (MNXR2319_i), EC 3.5.4.9, 6.3.4.3
   ATP + formate + (6S)-5,6,7,8-tetrahydrofolate <=> 10-formyltetrahydrofolate(2-) + ADP + phosphate  (intracellular)
   Genes: SLG_12760 or SLG_01680 or SLG_15010 or MetaCyc_GI2Q_1286_MONOMER
   KEGG R00943

18. 10-Formyltetrahydrofolate amidohydrolase (MNXR2317_i), EC 3.5.1.10
   H2O + 10-formyltetrahydrofolate(2-) <=> H(+) + formate + (6S)-5,6,7,8-tetrahydrofolate  (intracellular)
   KEGG R00944

19. 5,6,7,8-tetrahydrofolate:NAD+ oxidoreductase (MNXR14706_i), EC 1.5.1.3
   2 H(+) + 2 NADH(2-) + folate <=> (6S)-5,6,7,8-tetrahydrofolate + 2 NAD(+)  (intracellular)
   Genes: SLG_05410
   KEGG R00937

20. 5,10-methylenetetrahydrofolate:NAD+ oxidoreductase (MNXR3643_i), EC 1.5.1.15, 1.5.1.5
   (6R)-5,10-methylenetetrahydrofolate + NAD(+) <=> NADH(2-) + (6R)-5,10-methenyltetrahydrofolate  (intracellular)
   Genes: SLG_03300 or SLG_20320 or MetaCyc_GI2Q_2063_MONOMER
   KEGG R01218

21. 5,10-methylenetetrahydrofolate:NADP+ oxidoreductase (MNXR3642_i), EC 1.5.1.5
   (6R)-5,10-methylenetetrahydrofolate + NADP(+) <=> (6R)-5,10-methenyltetrahydrofolate + NADPH  (intracellular)
   Genes: SLG_03300 or SLG_20320 or MetaCyc_GI2Q_332_MONOMER or MetaCyc_GI2Q_2063_MONOMER
   KEGG R01220

22. 5-Formyltetrahydrofolate cyclo-ligase (ADP-forming) (MNXR55443_i), EC 6.3.3.2
   H(+) + ATP + 5-Formyltetrahydrofolate <=> H(+) + (6R)-5,10-methenyltetrahydrofolate + ADP + phosphate  (intracellular)
   Genes: SLG_23390
   KEGG R02301

23. 5,6,7,8-tetrahydrofolate:NADP+ oxidoreductase (MNXR14707_i), EC 1.5.1.3
   2 H(+) + 2 NADPH + folate <=> 2 NADP(+) + (6S)-5,6,7,8-tetrahydrofolate  (intracellular)
   Genes: SLG_05410
   KEGG R00940

24. 5,10-Methylenetetrahydrofolate:D-alanine 2-hydroxymethyltransferase (MNXR14750_i), EC 2.1.2.7
   D-alanine zwitterion + (6R)-5,10-methylenetetrahydrofolate + H2O <=> 2-methylserine zwitterion + (6S)-5,6,7,8-tetrahydrofolate  (intracellular)
   Genes: SLG_29740
   KEGG R01225

25. S-aminomethyldihydrolipoylprotein:(6S)-tetrahydrofolate aminomethyltransferase (ammonia-forming) (MNXR55550_i), EC 2.1.2.10
   NH4(+) + dihydrolipoylprotein + (6R)-5,10-methylenetetrahydrofolate <=> (6S)-5,6,7,8-tetrahydrofolate + S(8)-aminomethyldihydrolipoylprotein  (intracellular)
   Genes: SLG_29740
   KEGG R04125

Genes: SLG_15010, SLG_01680, SLG_12760, MetaCyc_GI2Q_1515_MONOMER, MetaCyc_GI2Q_169_MONOMER, SLG_23420, MetaCyc_GI2Q_2380_MONOMER, SLG_29740, MetaCyc_GI2Q_3018_MONOMER, MetaCyc_GI2Q_3956_MONOMER, SLG_05410, MetaCyc_GI2Q_546_MONOMER, SLG_12750, MetaCyc_GI2Q_1285_MONOMER, SLG_03300, SLG_20320, MetaCyc_GI2Q_1286_MONOMER, MetaCyc_GI2Q_332_MONOMER, MetaCyc_GI2Q_2063_MONOMER, SLG_23390, SLG_25330, SLG_02620, SLG_07840, SLG_12410, SLG_27170